# Sulfur cycle - Vibrio astriarenae
KEGG pathway vas01320
Organism: Vibrio astriarenae (Prokaryotes > Bacteria > other Gammaproteobacteria > Vibrio)
Genes are placed on KEGG's reference pathway by orthology. The organism may not use every step.
Class: Pathway map

Sulfur is one of the six most common chemical elements CHNOPS that constitute living organisms. This map shows a biogeochemical cycle of sulfur compounds and how different microorganisms are responsible for chemical transformations under different environments including atmospheric, hydrospheric and lithospheric environments. Details of chemical reactions and responsible enzymes are shown in map00920 for Sulfur metabolism. Here chemical transformations are represented by KEGG modules, including sulfur reduction from elemental sulfur to hydrogen sulfide by sulfur-reducing bacteria and archaea, sulfide oxidation from hydrogen sulfide to elemental sulfur by sulfur-oxidizing phototrophs, sulfur oxidataion from thiosulfate to sulfate by sulfur-oxidizing chemotrophs, dissimilatory sulfate reduction by sulfate-reducing bacteria and archaea, and assimilatory sulfate reduction by both prokaryotes and eukaryotes excluding animals.

Assimilatory sulfate reduction, sulfate => H2S (module M00176, complete in this genome)
1. Sulfate => Adenylyl sulfate. ATP + Sulfate <=> Diphosphate + Adenylyl sulfate (R00529, EC 2.7.7.4). Catalysed by sulfate adenylyltransferase subunit 1: cysN (GT360_01805), cysN (GT360_13470); sulfate adenylyltransferase subunit 2: cysD (GT360_01800), cysD (GT360_13490).
2. Adenylyl sulfate => 3'-Phosphoadenylyl sulfate. ATP + Adenylyl sulfate <=> ADP + 3'-Phosphoadenylyl sulfate (R00509, EC 2.7.1.25). Catalysed by adenylylsulfate kinase: cysC (GT360_01815), cysC (GT360_13480).
3. 3'-Phosphoadenylyl sulfate => Sulfite. Thioredoxin + 3'-Phosphoadenylyl sulfate <=> Thioredoxin disulfide + Sulfite + Adenosine 3',5'-bisphosphate (R02021, EC 1.8.4.8). Catalysed by phosphoadenosine phosphosulfate reductase: GT360_12790.
4. Sulfite => Hydrogen sulfide. Hydrogen sulfide + 3 NADP+ + 3 H2O <=> Sulfite + 3 NADPH + 3 H+ (R00858, EC 1.8.1.2). Catalysed by sulfite reductase (NADPH) flavoprotein alpha-component: GT360_12800; sulfite reductase (NADPH) hemoprotein beta-component: cysI (GT360_12795).

Further reactions
  Hydrogen sulfide => L-Cysteine. O-Acetyl-L-serine + Hydrogen sulfide <=> L-Cysteine + Acetate (R00897, EC 2.5.1.47). Catalysed by cysteine synthase: GT360_10135.

Modules complete in this genome
  Cysteine biosynthesis, serine => cysteine (M00021)
  Assimilatory sulfate reduction, sulfate => H2S (M00176)
